Lipopolysaccharide biosynthesis in Oligotropha carboxidovorans (strain OM4)
Subsystem of Path2Models BMID000000142538, a genome-scale metabolic model of Oligotropha carboxidovorans (strain OM4). It holds 17 reactions and 14 genes.
The model assigns no subsystems; reactions are grouped by the KEGG pathway of their KEGG reaction, so a group may be only a fragment of its pathway. Arrows are two-way because the pipeline did not curate directions.

- sedoheptulose 7-phosphate(2-) ⇌ D-glycero-beta-D-manno-heptose 7-phosphate in the intracellular. D-glycero-beta-D-manno-heptose-7-phosphate aldose-ketose-isomerase (EC 5.3.1.28), encoded by OCA4_c26430 or OCA4_pHCG3B00700.
- H(+) + D-glycero-beta-D-manno-heptose 1,7-bisphosphate + ADP ⇌ D-glycero-beta-D-manno-heptose 7-phosphate + ATP in the intracellular. ATP:D-glycero-beta-D-manno-heptose 7-phosphate 1-phosphotransferase (EC 2.7.1.167), encoded by OCA4_c26400.
- D-glycero-beta-D-manno-heptose 1,7-bisphosphate + H2O ⇌ D-glycero-beta-D-manno-heptose 1-phosphate + phosphate in the intracellular. D-glycero-beta-D-manno-heptose 1,7-bisphosphate 7-phosphohydrolase (EC 3.1.3.82), encoded by OCA4_c26440.
- H(+) + D-glycero-beta-D-manno-heptose 1-phosphate + ATP ⇌ diphosphate(3-) + ADP-D-glycero-D-manno-heptose(2-) in the intracellular. ATP:D-glycero-beta-D-manno-heptose 1-phosphate adenylyltransferase (EC 2.7.7.70), encoded by OCA4_c26400.
- ADP-D-glycero-D-manno-heptose(2-) ⇌ ADP-L-glycero-beta-D-manno-heptose in the intracellular. ADP-D-glycero-D-manno-heptose 6-epimerase (EC 5.1.3.20), encoded by OCA4_c26410.
- H(+) + diphosphate(3-) + CMP-3-deoxy-D-manno-octulosonate ⇌ CTP(3-) + 3-deoxy-D-manno-octulosonate in the intracellular. CTP:3-deoxy-D-manno-octulosonate cytidylyltransferase (EC 2.7.7.38), encoded by OCA4_c06960.
- (KDO)2-(lauroyl)-lipid IVA + holo-[acyl-carrier protein] ⇌ a dodecanoyl-[acp] + (KDO)2-lipid IVA in the intracellular. R05146 (EC 2.3.1.-), encoded by OCA4_c15540.
- H(+) + CMP + (KDO)2-lipid IVA ⇌ (KDO)-lipid IVA + CMP-3-deoxy-D-manno-octulosonate in the intracellular. CMP-3-deoxy-D-manno-oct-2-ulosonate:(KDO)-lipid IVA 3-deoxy-D-manno-oct-2-ulosonate transferase (EC 2.4.99.13), encoded by OCA4_c08620.
- H(+) + (KDO)-lipid IVA + CMP ⇌ lipid IVA(4-) + CMP-3-deoxy-D-manno-octulosonate in the intracellular. CMP-3-deoxy-D-manno-oct-2-ulosonate:lipid IVA 3-deoxy-D-manno-oct-2-ulosonate transferase (EC 2.4.99.12), encoded by OCA4_c08620.
- H(+) + lipid IVA(4-) + ADP ⇌ lipid A disaccharide + ATP in the intracellular. ATP:2,3,2',3'-tetrakis(3-hydroxytetradecanoyl)-D-glucosaminyl-beta-D-1,6-glucosaminyl-alpha-phosphate 4-O'-phosphotransferase (EC 2.7.1.130), encoded by OCA4_c08630.
- H(+) + lipid A disaccharide + UDP ⇌ UDP-2,3-bis(3-hydroxytetradecanoyl)-D-glucosamine(2-) + lipid X(2-) in the intracellular. UDP-2,3-bis(3-hydroxytetradecanoyl)glucosamine:2,3-bis-(3-hydroxytetradecanoyl)-alpha-D-glucosaminyl-1-phosphate 2,3-bis(3-hydroxytetradecanoyl)-glucosaminyltransferase (EC 2.4.1.182), encoded by OCA4_c20540.
- UDP-2,3-bis(3-hydroxytetradecanoyl)-D-glucosamine(2-) + holo-[acyl-carrier protein] ⇌ (3R)-3-Hydroxytetradecanoyl-[acyl-carrier protein] + UDP-3-O-[(3R)-3-hydroxytetradecanoyl]-D-glucosamine(1-) in the intracellular. (3R)-3-hydroxymyristoyl-[acyl-carrier protein]:UDP-3-O-[(3R)-3-hydroxymyristoyl]-alpha-D-glucosamine N-acetyltransferase (EC 2.3.1.191), encoded by OCA4_c20580.
- UDP-3-O-[(3R)-3-hydroxytetradecanoyl]-N-acetyl-alpha-D-glucosamine + holo-[acyl-carrier protein] ⇌ (3R)-3-Hydroxytetradecanoyl-[acyl-carrier protein] + UDP-N-acetyl-alpha-D-glucosamine(2-) in the intracellular. (R)-3-Hydroxytetradecanoly-[acyl-carrier-protein]:UDP-N-acetyl-glucosamine 3-O-(3-hydroxytetradecanoyl)transferase (EC 2.3.1.129), encoded by OCA4_c20560.
- H2O + UDP-3-O-[(3R)-3-hydroxytetradecanoyl]-N-acetyl-alpha-D-glucosamine ⇌ UDP-3-O-[(3R)-3-hydroxytetradecanoyl]-D-glucosamine(1-) + acetate in the intracellular. UDP-3-O-[(3R)-3-hydroxymyristoyl]-N-acetylglucosamine amidohydrolase (EC 3.5.1.108), encoded by OCA4_c27170.
- D-arabinose 5-phosphate + H2O + phosphoenolpyruvate ⇌ 8-phosphonato-3-deoxy-D-manno-oct-2-ulosonate(3-) + phosphate in the intracellular. phosphoenolpyruvate:D-arabinose-5-phosphate C-(1-carboxyvinyl)transferase (phosphate-hydrolysing, 2-carboxy-2-oxoethyl-forming) (EC 2.5.1.55, 4.1.2.16), encoded by OCA4_c17380.
- H2O + D-glycero-alpha-D-manno-heptose 1,7-bisphosphate ⇌ D-glycero-alpha-D-manno-heptose 1-phosphate + phosphate in the intracellular. D-glycero-alpha-D-manno-heptose 1,7-bisphosphate 7-phosphohydrolase (EC 3.1.3.83), encoded by OCA4_c26440.
- sedoheptulose 7-phosphate(2-) ⇌ D-glycero-alpha-D-manno-heptose 7-phosphate in the intracellular. D-glycero-alpha-D-manno-heptose 7-phosphate aldose-ketose-isomerase (EC 5.3.1.28), encoded by OCA4_c26430 or OCA4_pHCG3B00700.